A KEGG organism pathway
Organism: Campylobacter fetus subsp. fetus 04/554 (Prokaryotes > Bacteria > Campylobacterota > Campylobacter)
Projected from a reference pathway through KEGG orthologs, so not all of it need apply to this organism.

Reaction sequence 1
1) UMP <=> UDP. ATP + UMP <=> ADP + UDP (R00158, EC 2.7.4.22). Catalysed by uridylate kinase: pyrH (CFF04554_1242).
2) UDP <=> UTP. ATP + UDP <=> ADP + UTP (R00156, EC 2.7.4.6). Catalysed by nucleoside-diphosphate kinase: ndk (CFF04554_0233).
3) UTP => CTP. ATP + UTP + Ammonia <=> ADP + Orthophosphate + CTP (R00571, EC 6.3.4.2). Catalysed by CTP synthase: pyrG (CFF04554_1750). Alternatively: ATP + UTP + L-Glutamine + H2O <=> ADP + Orthophosphate + CTP + L-Glutamate (R00573, EC 6.3.4.2). Catalysed by CTP synthase: pyrG.
4) CTP <=> CDP. ATP + CDP <=> ADP + CTP (R00570, EC 2.7.4.6). Catalysed by nucleoside-diphosphate kinase: ndk.

Reaction sequence 2
1) ADP => dADP. dADP + Thioredoxin disulfide + H2O <=> Thioredoxin + ADP (R02017, EC 1.17.4.1). Catalysed by ribonucleoside-diphosphate reductase alpha chain: nrdA (CFF04554_1811); ribonucleoside-diphosphate reductase beta chain: nrdB (CFF04554_0028).
2) dADP => dATP. ATP + dADP <=> ADP + dATP (R01137, EC 2.7.4.6). Catalysed by nucleoside-diphosphate kinase: ndk.
3) New starting compound: GDP => dGDP. dGDP + Thioredoxin disulfide + H2O <=> GDP + Thioredoxin (R02019, EC 1.17.4.1). Catalysed by ribonucleoside-diphosphate reductase alpha chain: nrdA; ribonucleoside-diphosphate reductase beta chain: nrdB.
4) dGDP => dGTP. ATP + dGDP <=> ADP + dGTP (R01857, EC 2.7.4.6). Catalysed by nucleoside-diphosphate kinase: ndk.
5) New starting compound: CDP => dCDP. dCDP + Thioredoxin disulfide + H2O <=> Thioredoxin + CDP (R02024, EC 1.17.4.1). Catalysed by ribonucleoside-diphosphate reductase alpha chain: nrdA; ribonucleoside-diphosphate reductase beta chain: nrdB.
6) dCDP <=> dCTP. ATP + dCDP <=> ADP + dCTP (R02326, EC 2.7.4.6). Catalysed by nucleoside-diphosphate kinase: ndk.
7) New starting compound: UDP => dUDP. dUDP + Thioredoxin disulfide + H2O <=> Thioredoxin + UDP (R02018, EC 1.17.4.1). Catalysed by ribonucleoside-diphosphate reductase alpha chain: nrdA; ribonucleoside-diphosphate reductase beta chain: nrdB.
8) dUDP <=> dUTP. ATP + dUDP <=> ADP + dUTP (R02331, EC 2.7.4.6). Catalysed by nucleoside-diphosphate kinase: ndk.

Reaction sequence 3
1) L-Glutamine => Carbamoyl phosphate. 2 ATP + L-Glutamine + HCO3- + H2O <=> 2 ADP + Orthophosphate + L-Glutamate + Carbamoyl phosphate (R00575, EC 6.3.5.5). Catalysed by carbamoyl-phosphate synthase large subunit: carB (CFF04554_0317); carbamoyl-phosphate synthase small subunit: carA (CFF04554_0373).
2) Carbamoyl phosphate => N-Carbamoyl-L-aspartate. Carbamoyl phosphate + L-Aspartate <=> Orthophosphate + N-Carbamoyl-L-aspartate (R01397, EC 2.1.3.2). Catalysed by aspartate carbamoyltransferase catalytic subunit: pyrB (CFF04554_1490).
3) N-Carbamoyl-L-aspartate <=> (S)-Dihydroorotate. (S)-Dihydroorotate + H2O <=> N-Carbamoyl-L-aspartate (R01993, EC 3.5.2.3). Catalysed by dihydroorotase: pyrC2 (CFF04554_1491).
4) (S)-Dihydroorotate <=> Orotate. (S)-Dihydroorotate + Quinone <=> Orotate + Hydroquinone (R01868, EC 1.3.5.2). Catalysed by dihydroorotate dehydrogenase: pyrD (CFF04554_0793).
5) Orotate + 5-Phospho-alpha-D-ribose 1-diphosphate <=> Orotidine 5'-phosphate. Orotidine 5'-phosphate + Diphosphate <=> Orotate + 5-Phospho-alpha-D-ribose 1-diphosphate (R01870, EC 2.4.2.10). Catalysed by orotate phosphoribosyltransferase: pyrE (CFF04554_1775).
6) Orotidine 5'-phosphate => UMP. Orotidine 5'-phosphate <=> UMP + CO2 (R00965, EC 4.1.1.23). Catalysed by orotidine-5'-phosphate decarboxylase: pyrF (CFF04554_1349).

Reaction sequence 4 (genes listed for only part of it)
1) UDP => dUDP. Reaction R02018 (nrdA, nrdB), as in step 7 of reaction sequence 2.
2) dUDP <=> dUTP. Reaction R02331 (ndk), as in step 8 of reaction sequence 2.
3) dUTP => dUMP. Reaction R02100. No gene is listed for this step.
4) dUMP => dTMP. 5,10-Methylenetetrahydrofolate + dUMP + NADPH + H+ <=> Tetrahydrofolate + dTMP + NADP+ (R06613, EC 2.1.1.148). Catalysed by thymidylate synthase (FAD): thyX (CFF04554_1792).
5) dTMP => dTDP. ATP + dTMP <=> ADP + dTDP (R02094, EC 2.7.4.9). Catalysed by dTMP kinase: tmk (CFF04554_0896).
6) dTDP <=> dTTP. ATP + dTDP <=> ADP + dTTP (R02093, EC 2.7.4.6). Catalysed by nucleoside-diphosphate kinase: ndk.

Further reactions
- 3-Oxopropanoate => 3-Hydroxypropanoate. 3-Hydroxypropanoate + NADP+ <=> 3-Oxopropanoate + NADPH + H+ (R09289, EC 1.1.1.-). Catalysed by 3-hydroxy acid dehydrogenase / malonic semialdehyde reductase: CFF04554_0975.
- Uracil => UMP. UMP + Diphosphate <=> Uracil + 5-Phospho-alpha-D-ribose 1-diphosphate (R00966, EC 2.4.2.9). Catalysed by uracil phosphoribosyltransferase: upp (CFF04554_1568).
- UMP => Uridine. UMP + H2O <=> Uridine + Orthophosphate (R00963, EC 3.1.3.5). Catalysed by 5'/3'-nucleotidase: surE (CFF04554_0325).
- dUMP => dUDP. ATP + dUMP <=> ADP + dUDP (R02098, EC 2.7.4.9). Catalysed by dTMP kinase: tmk.
- dUMP => Deoxyuridine. dUMP + H2O <=> Deoxyuridine + Orthophosphate (R02102, EC 3.1.3.5). Catalysed by 5'/3'-nucleotidase: surE.
- dTMP => Thymidine. dTMP + H2O <=> Thymidine + Orthophosphate (R01569, EC 3.1.3.5). Catalysed by 5'/3'-nucleotidase: surE.
- dTTP => dTMP. dTTP + H2O <=> dTMP + Diphosphate (R11323, EC 3.6.1.-). Catalysed by nucleoside triphosphate pyrophosphatase: maf (CFF04554_1020).
- UTP => UMP. UTP + H2O <=> UMP + Diphosphate (R00662, EC 3.6.1.-). Catalysed by nucleoside triphosphate pyrophosphatase: maf.
- UTP => dUTP. UTP + Formate <=> dUTP + CO2 + H2O (R11635, EC 1.1.98.6). Catalysed by ribonucleoside-triphosphate reductase (formate): nrdD1 (CFF04554_0020).
- CTP => CMP. CTP + H2O <=> CMP + Diphosphate (R00515, EC 3.6.1.-). Catalysed by nucleoside triphosphate pyrophosphatase: maf.
- CMP => Cytidine. CMP + H2O <=> Cytidine + Orthophosphate (R00511, EC 3.1.3.5). Catalysed by 5'/3'-nucleotidase: surE.
- dCMP => Deoxycytidine. dCMP + H2O <=> Deoxycytidine + Orthophosphate (R01664, EC 3.1.3.5). Catalysed by 5'/3'-nucleotidase: surE.
- 2'-Deoxy-5-hydroxymethylcytidine-5'-diphosphate => 2'-Deoxy-5-hydroxymethylcytidine-5'-triphosphate. 2'-Deoxy-5-hydroxymethylcytidine-5'-diphosphate + ATP <=> 2'-Deoxy-5-hydroxymethylcytidine-5'-triphosphate + ADP (R00139, EC 2.7.4.6). Catalysed by nucleoside-diphosphate kinase: ndk.
- dCTP => dUTP. dCTP + H2O <=> dUTP + Ammonia (R02325, EC 3.5.4.13). Catalysed by dCTP deaminase: dcd (CFF04554_1575).
- CTP => dCTP. CTP + Formate <=> dCTP + CO2 + H2O (R11636, EC 1.1.98.6). Catalysed by ribonucleoside-triphosphate reductase (formate): nrdD1.
- 3'-UMP => Uridine. 3'-UMP + H2O <=> Uridine + Orthophosphate (R01877, EC 3.1.3.6). Catalysed by 5'/3'-nucleotidase: surE.
- 3'-CMP => Cytidine. 3'-CMP + H2O <=> Cytidine + Orthophosphate (R02370, EC 3.1.3.6). Catalysed by 5'/3'-nucleotidase: surE.

This pathway is Pyrimidine metabolism - Campylobacter fetus subsp. fetus 04/554.
KEGG pathway cft00240
Class: Metabolism > Nucleotide metabolism

Modules complete in this genome
- Pyrimidine ribonucleotide biosynthesis, UMP => UDP/UTP,CDP/CTP (M00052)
- Deoxyribonucleotide biosynthesis, ADP/GDP/CDP/UDP => dATP/dGTP/dCTP/dUTP (M00053)
